Pathway: RNA polymerase - Xanthomonas citri pv. citri MN11
KEGG pathway xcr03020
Organism: Xanthomonas citri pv. citri MN11 (Prokaryotes > Bacteria > other Gammaproteobacteria > Xanthomonas)
Genes are placed on KEGG's reference pathway by orthology. The organism may not use every step.
Class: Genetic Information Processing > Transcription

## Genes
  J163_01088: DNA-directed RNA polymerase subunit beta [K03043; EC 2.7.7.6]
  J163_01089: DNA-directed RNA polymerase subunit beta' [K03046; EC 2.7.7.6]
  J163_01119: DNA-directed RNA polymerase subunit alpha [K03040; EC 2.7.7.6]
  J163_03553: DNA-directed RNA polymerase subunit omega [K03060; EC 2.7.7.6]
